Path2Models BMID000000142387: genome-scale metabolic model of Spirochaeta africana (strain ATCC 700263 / DSM 8902 / Z-7692)
Generated automatically from KEGG and MetaCyc with the SuBliMinaL Toolbox for the Path2Models project (PMID 24180668). The file also holds 783 placeholder transport steps without genes, one for each metabolite, which are not listed.

The model has 746 reactions, 1509 metabolites and 423 genes. Metabolites by compartment: intracellular 739, extracellular 737, biomass 33.
The model assigns no subsystems; reactions are grouped by the KEGG pathway of their KEGG reaction, so a group may be only a fragment of its pathway. Arrows are two-way because the pipeline did not curate directions.

Subsystems (reactions, genes):
- Purine metabolism: 77, 56
- Pyrimidine metabolism: 64, 42
- Glycolysis / Gluconeogenesis: 36, 30
- Arginine and proline metabolism: 31, 24
- Starch and sucrose metabolism: 30, 32
- Pyruvate metabolism: 28, 29
- Fatty acid biosynthesis: 28, 17
- Cysteine and methionine metabolism: 27, 21
- Phenylalanine, tyrosine and tryptophan biosynthesis: 25, 16
- Aminoacyl-tRNA biosynthesis: 25, 28
- Alanine, aspartate and glutamate metabolism: 24, 20
- Valine, leucine and isoleucine biosynthesis: 24, 14
- Citrate cycle (TCA cycle): 23, 17
- Glycine, serine and threonine metabolism: 23, 26
- Galactose metabolism: 22, 15
- Carotenoid biosynthesis: 22, 4
- Amino sugar and nucleotide sugar metabolism: 21, 21
- Pantothenate and CoA biosynthesis: 20, 18
- Carbon fixation pathways in prokaryotes: 19, 28
- Nicotinate and nicotinamide metabolism: 19, 14
- Carbon fixation in photosynthetic organisms: 18, 16
- Pentose phosphate pathway: 18, 18
- Methane metabolism: 17, 25
- Reactions with no subsystem: 17, 23
- Valine, leucine and isoleucine degradation: 16, 11
- One carbon pool by folate: 14, 10
- Lysine biosynthesis: 14, 13
- Peptidoglycan biosynthesis: 14, 10
- Terpenoid backbone biosynthesis: 13, 11
- Fructose and mannose metabolism: 12, 10
- Glutathione metabolism: 11, 6
- Glycerophospholipid metabolism: 11, 12
- Glyoxylate and dicarboxylate metabolism: 10, 10
- Cyanoamino acid metabolism: 10, 6
- Folate biosynthesis: 10, 7
- Riboflavin metabolism: 9, 6
- Propanoate metabolism: 8, 12
- Butanoate metabolism: 8, 13
- Nitrogen metabolism: 8, 7
- Phenylalanine metabolism: 8, 4
- Biotin metabolism: 8, 6
- Histidine metabolism: 7, 8
- Selenocompound metabolism: 7, 7
- Pentose and glucuronate interconversions: 6, 6
- Tyrosine metabolism: 6, 3
- D-Glutamine and D-glutamate metabolism: 6, 8
- Sulfur metabolism: 6, 6
- Xylene degradation: 6, 3
- Streptomycin biosynthesis: 6, 7
- Biosynthesis of unsaturated fatty acids: 5, 9
- Benzoate degradation: 5, 4
- Ubiquinone and other terpenoid-quinone biosynthesis: 5, 3
- C5-Branched dibasic acid metabolism: 5, 7
- Dioxin degradation: 5, 2
- Fluorobenzoate degradation: 5, 1
- Taurine and hypotaurine metabolism: 5, 8
- Glycerolipid metabolism: 5, 5
- Porphyrin and chlorophyll metabolism: 5, 4
- Inositol phosphate metabolism: 4, 2
- Fatty acid degradation: 4, 6
- Chloroalkane and chloroalkene degradation: 4, 2
- Thiamine metabolism: 4, 2
- Lipoic acid metabolism: 4, 3
- Glucosinolate biosynthesis: 3, 3
- beta-Alanine metabolism: 3, 3
- Polyketide sugar unit biosynthesis: 3, 3
- Sphingolipid metabolism: 3, 2
- Aminobenzoate degradation: 3, 2
- Vitamin B6 metabolism: 3, 4
- Fatty acid elongation: 2, 5
- Synthesis and degradation of ketone bodies: 2, 2
- Lysine degradation: 2, 2
- Isoquinoline alkaloid biosynthesis: 2, 1
- Tropane, piperidine and pyridine alkaloid biosynthesis: 2, 1
- D-Alanine metabolism: 2, 2
- Naphthalene degradation: 2, 1
- Ascorbate and aldarate metabolism: 1, 1
- Tryptophan metabolism: 1, 1
- Novobiocin biosynthesis: 1, 1
- Chlorocyclohexane and chlorobenzene degradation: 1, 1
- Benzoxazinoid biosynthesis: 1, 1
- Butirosin and neomycin biosynthesis: 1, 2
- Biosynthesis of vancomycin group antibiotics: 1, 1
- Tetracycline biosynthesis: 1, 4
- Aflatoxin biosynthesis: 1, 4
- Arachidonic acid metabolism: 1, 1
- Zeatin biosynthesis: 1, 1
- Ethylbenzene degradation: 1, 1
- Phosphonate and phosphinate metabolism: 1, 1
- Phenylpropanoid biosynthesis: 1, 2
- Biosynthesis of ansamycins: 1, 3
- Nitrotoluene degradation: 1, 1
- Toluene degradation: 1, 1

Biomass reaction BIOMASS_REACTION: glycine + L-tyrosine zwitterion + L-aspartate(1-) + L-lysinium(1+) + L-threonine zwitterion + L-isoleucine zwitterion + L-leucine zwitterion + L-valine zwitterion + L-argininium(1+) + L-asparagine zwitterion + glutamate(1-) + L-glutamine zwitterion + L-proline + L-histidine zwitterion + L-alanine zwitterion + L-serine + L-cysteine zwitterion + L-methionine zwitterion + L-phenylalanine + L-tryptophan zwitterion + AMP + GMP(3-) + CMP + UMP(2-) + dAMP + dGMP(2-) + dCMP(2-) + dTMP + glycogen + ATP => ADP + phosphate + biomass